Phenylalanine, tyrosine and tryptophan biosynthesis in Streptosporangium roseum DSM 43021
Subsystem of KBase model GCF_000024865.1, a genome-scale metabolic model of Streptosporangium roseum DSM 43021. It holds 19 reactions and 26 genes.
The model file names no subsystems; reactions are grouped by the subsystem or pathway that their identifiers have in BiGG, VMH, KEGG or MetaCyc, so a group may be only a fragment of its pathway.

1. L-arogenate:NADP+ oxidoreductase, EC 1.3.1.78, 1.3.1.79
   NADP + Pretyrosine -> NADPH + CO2 + L-Tyrosine  (cytosol)
   Genes: SROS_RS14530 and SROS_RS33685

2. ATP:shikimate 3-phosphotransferase, EC 2.7.1.71
   ATP + Shikimate <-> ADP + H+ + 3-phosphoshikimate  (cytosol)
   Genes: SROS_RS31555 and SROS_RS46045

3. Phosphoenolpyruvate:3-phosphoshikimate 5-O-(1-carboxyvinyl)-transferase, EC 2.5.1.19
   Phosphoenolpyruvate + 3-phosphoshikimate <-> Phosphate + 5-O--1-Carboxyvinyl-3-phosphoshikimate  (cytosol)
   Genes: SROS_RS40185

4. 5-O-(1-Carboxyvinyl)-3-phosphoshikimate phosphate-lyase (chorismate-forming), EC 4.2.3.5
   5-O--1-Carboxyvinyl-3-phosphoshikimate -> Phosphate + Chorismate  (cytosol)
   Genes: SROS_RS31560

5. Chorismate pyruvate-lyase (amino-accepting), EC 4.1.3.27
   L-Glutamine + Chorismate -> Pyruvate + L-Glutamate + H+ + Anthranilate  (cytosol)
   Genes: SROS_RS19340

6. N-(5-Phospho-D-ribosyl)anthranilate:pyrophosphate phosphoribosyl-transferase, EC 2.4.2.18
   Anthranilate + PRPP -> PPi + H+ + N-5-phosphoribosyl-anthranilate  (cytosol)
   Genes: SROS_RS12975 and SROS_RS33830

7. N-(5-Phospho-beta-D-ribosyl)anthranilate ketol-isomerase, EC 5.3.1.24
   N-5-phosphoribosyl-anthranilate <-> 1-(2-carboxyphenylamino)-1-deoxyribulose 5-phosphate  (cytosol)
   Genes: SROS_RS17285

8. 1-(2-Carboxyphenylamino)-1-deoxy-D-ribulose-5-phosphate carboxy-lyase(cyclizing), EC 4.1.1.48
   H+ + 1-(2-carboxyphenylamino)-1-deoxyribulose 5-phosphate -> H2O + CO2 + Indoleglycerol phosphate  (cytosol)
   Genes: SROS_RS14240

9. (1S,2R)-1-C-(indol-3-yl)glycerol 3-phosphate D-glyceraldehyde-3-phosphate-lyase, EC 4.1.2.8, 4.2.1.20
   Indoleglycerol phosphate <-> Glyceraldehyde3-phosphate + indol  (cytosol)
   Genes: SROS_RS23970 and SROS_RS14245 and SROS_RS23965 and SROS_RS14250

10. L-serine hydro-lyase (adding indole; L-tryptophan-forming), EC 4.2.1.122, 4.2.1.20
   L-Serine + indol -> H2O + L-Tryptophan  (cytosol)
   Genes: SROS_RS23970 and SROS_RS14245 and SROS_RS23965 and SROS_RS14250

11. Chorismate pyruvatemutase, EC 5.4.99.5
   Chorismate -> Prephenate  (cytosol)
   Genes: SROS_RS14525

12. prephenate hydro-lyase (decarboxylating; phenylpyruvate-forming), EC 4.2.1.51, 4.2.1.91
   H+ + Prephenate -> H2O + CO2 + Phenylpyruvate  (cytosol)
   Genes: SROS_RS00690

13. L-arogenate:2-oxoglutarate aminotransferase, EC 2.6.1.57, 2.6.1.78
   Oxaloacetate + Pretyrosine <-> L-Aspartate + Prephenate  (cytosol)
   Genes: SROS_RS01790

14. chorismate pyruvate-lyase (amino-accepting; anthranilate-forming), EC 4.1.3.27
   NH3 + Chorismate -> H2O + Pyruvate + H+ + Anthranilate  (cytosol)
   Genes: SROS_RS19340

15. Shikimate:NADP+ 3-oxidoreductase, EC 1.1.1.25, 1.1.1.282
   NADP + Shikimate <-> NADPH + H+ + 3-Dehydroshikimate  (cytosol)
   Genes: SROS_RS29385

16. Phosphoenolpyruvate:D-erythrose-4-phosphate C-(1-carboxyvinyl)transferase (phosphate hydrolysing, 2-carboxy-2-oxoethyl-forming), EC 2.5.1.54, 4.1.2.15
   H2O + Phosphoenolpyruvate + D-Erythrose4-phosphate -> Phosphate + DAHP  (cytosol)
   Genes: SROS_RS13355 and SROS_RS33690 and SROS_RS15940 and SROS_RS46870

17. 2-Dehydro-3-deoxy-D-arabino-heptonate 7-phosphate phosphate-lyase (cyclyzing), EC 4.2.3.4
   DAHP -> Phosphate + 5-Dehydroquinate  (cytosol)
   Genes: SROS_RS31550

18. 3-Dehydroquinate hydro-lyase, EC 4.2.1.10
   5-Dehydroquinate -> H2O + 3-Dehydroshikimate  (cytosol)
   Genes: SROS_RS31545 and SROS_RS25950

19. L-arogenate:NAD+ oxidoreductase, EC 1.3.1.43, 1.3.1.79
   NAD + Pretyrosine -> NADH + CO2 + L-Tyrosine  (cytosol)
   Genes: SROS_RS14530 and SROS_RS33685

Genes: SROS_RS23970, SROS_RS14245, SROS_RS23965, SROS_RS14250, SROS_RS14530, SROS_RS33685, SROS_RS31555, SROS_RS46045, SROS_RS31550, SROS_RS19340, SROS_RS14525, SROS_RS29385, SROS_RS00690, SROS_RS31560, SROS_RS01790, SROS_RS17285, SROS_RS12975, SROS_RS33830, SROS_RS40185, SROS_RS31545, SROS_RS25950, SROS_RS13355, SROS_RS33690, SROS_RS15940, SROS_RS46870, SROS_RS14240